# Tryptophan metabolism - Enterobacter sp. LU1
KEGG pathway entl00380
Organism: Enterobacter sp. LU1 (Prokaryotes > Bacteria > Enterobacteria > Enterobacter)
Projected from a reference pathway through KEGG orthologs, so not all of it need apply to this organism.
Only part of this genome's gene assignments is listed here.
Class: Metabolism > Amino acid metabolism

[Reactions]
- 3-Hydroxyanthranilate => Cinnavalininate. 2 3-Hydroxyanthranilate + 4 Oxygen <=> Cinnavalininate + 2 Superoxide + 2 Hydrogen peroxide + 2 H+ (R02670, EC 1.11.1.21, 1.11.1.6). Catalysed by catalase: katE (FZF21_01015); catalase-peroxidase: katG (FZF21_10770).
- Indolepyruvate => Indole-3-acetaldehyde. Indolepyruvate <=> Indole-3-acetaldehyde + CO2 (R01974, EC 4.1.1.74). Catalysed by indolepyruvate decarboxylase: ipdC (FZF21_17175).
- 2-Oxoadipate => Glutaryl-CoA. 2-Oxoadipate + CoA + NAD+ <=> Glutaryl-CoA + CO2 + NADH + H+ (R01933, EC 1.2.1.-). Catalysed by dihydrolipoyl dehydrogenase: lpdA (FZF21_06230); 2-oxoglutarate dehydrogenase E2 component (dihydrolipoamide succinyltransferase): odhB (FZF21_03370).
- Crotonoyl-CoA => (S)-3-Hydroxybutanoyl-CoA. (S)-3-Hydroxybutanoyl-CoA <=> Crotonoyl-CoA + H2O (R03026, EC 4.2.1.17). Catalysed by 3-hydroxyacyl-CoA dehydrogenase / enoyl-CoA hydratase / 3-hydroxybutyryl-CoA epimerase: fadJ (FZF21_17250); 3-hydroxyacyl-CoA dehydrogenase / enoyl-CoA hydratase / 3-hydroxybutyryl-CoA epimerase / enoyl-CoA isomerase: fadB (FZF21_11165).
- (S)-3-Hydroxybutanoyl-CoA => Acetoacetyl-CoA. (S)-3-Hydroxybutanoyl-CoA + NAD+ <=> Acetoacetyl-CoA + NADH + H+ (R01975, EC 1.1.1.35). Catalysed by 3-hydroxyacyl-CoA dehydrogenase / enoyl-CoA hydratase / 3-hydroxybutyryl-CoA epimerase: fadJ; 3-hydroxyacyl-CoA dehydrogenase / enoyl-CoA hydratase / 3-hydroxybutyryl-CoA epimerase / enoyl-CoA isomerase: fadB.
